Cell Envelope Biosynthesis in an organism or community that the file does not name
Subsystem of SRR9222289.asm1 (Gibbons-Lab/2021_microbiome_course_data), a genome-scale metabolic model of an organism or community that the file does not name. It holds 44 reactions and 28 genes.
The model file names no subsystems; reactions are grouped by the subsystem or pathway that their identifiers have in BiGG, VMH, KEGG or MetaCyc, so a group may be only a fragment of its pathway.

reaction | equation | compartment | EC | gene rule | PMID
3-hydroxyacyl-[acyl-carrier-protein] dehydratase (n-C8:0) | (R)-3-Hydroxyoctanoyl-[acyl-carrier protein] => H2O + Trans-Oct-2-enoyl-[acyl-carrier protein] | cytosol | 2.3.1.-, 2.3.1.85, 2.3.1.86, 4.2.1.58, 4.2.1.59, 4.2.1.61 | k141_168_18 | -
Enoyl-[acyl-carrier-protein] reductase (NADH) (n-C8:0) | H+ + NADH + Trans-Oct-2-enoyl-[acyl-carrier protein] => NAD+ + Octanoyl-ACP (n-C8:0ACP) | cytosol | 2.3.1.- | k141_88_14 | -
Fatty-acyl-ACP hydrolase | H2O + Octanoyl-ACP (n-C8:0ACP) => Acyl carrier protein + H+ + Octanoate (n-C8:0) | cytosol | 3.1.2.21 | - | -
Acyl-[acyl-carrier-protein] synthetase  (n-C14:1) | Acyl carrier protein + ATP + Tetradecenoate (n-C14:1) => AMP + Diphosphate + Cis-tetradec-7-enoyl-[acyl-carrier protein] (n-C14:1) | cytosol | 6.2.1.20 | k141_148_89 or k141_54_32 or (k141_54_32 and k141_64_104) | -
Acyl-[acyl-carrier-protein] synthetase  (n-C16:1) | Acyl carrier protein + ATP + Hexadecenoate (n-C16:1) => AMP + Cis-hexadec-9-enoyl-[acyl-carrier protein] (n-C16:1) + Diphosphate | cytosol | - | k141_148_89 or k141_54_32 or (k141_54_32 and k141_64_104) | -
Acyl-[acyl-carrier-protein] synthetase  (n-C12:0) | Acyl carrier protein + ATP + Dodecanoate (n-C12:0) => AMP + Dodecanoyl-ACP (n-C12:0ACP) + Diphosphate | cytosol | 6.2.1. | k141_148_89 or k141_54_32 or (k141_54_32 and k141_64_104) | -
Acyl-[acyl-carrier-protein] synthetase  (n-C8:0) | Acyl carrier protein + ATP + Octanoate (n-C8:0) => AMP + Octanoyl-ACP (n-C8:0ACP) + Diphosphate | cytosol | 6.2.1. | k141_148_89 or k141_54_32 or (k141_54_32 and k141_64_104) | -
D-alanine-D-alanine ligase (reversible) | 2 D-Alanine + ATP <=> ADP + D-Alanyl-D-alanine + H+ + Phosphate | cytosol | 6.3.2.4 | k141_173_10 or k141_78_40 | -
UDP-N-acetylmuramoyl-L-alanyl-D-glutamyl-meso-2,6-diaminopimeloyl-D-alanyl-D-alanine synthetase | D-Alanyl-D-alanine + ATP + UDP-N-acetylmuramoyl-L-alanyl-D-gamma-glutamyl-meso-2,6-diaminopimelate => ADP + H+ + Phosphate + UDP-N-acetylmuramoyl-L-alanyl-D-glutamyl-meso-2,6-diaminopimeloyl-D-alanyl-D-alanine | cytosol | 6.3.2.10 | k141_53_168 or k141_53_227 | -
Phospho-N-acetylmuramoyl-pentapeptide-transferase (meso-2,6-diaminopimelate) | Undecaprenyl phosphate + UDP-N-acetylmuramoyl-L-alanyl-D-glutamyl-meso-2,6-diaminopimeloyl-D-alanyl-D-alanine => Undecaprenyl-diphospho-N-acetylmuramoyl-L-alanyl-D-glutamyl-meso-2,6-diaminopimeloyl-D-alanyl-D-alanine + UMP | cytosol | 2.7.8.13 | k141_53_153 | -
UDP-N-acetylglucosamine-N-acetylmuramyl-(pentapeptide)pyrophosphoryl-undecaprenol N-acetylglucosamine transferase | UDP-N-acetyl-D-glucosamine + Undecaprenyl-diphospho-N-acetylmuramoyl-L-alanyl-D-glutamyl-meso-2,6-diaminopimeloyl-D-alanyl-D-alanine => H+ + Undecaprenyl-diphospho-N-acetylmuramoyl-(N-acetylglucosamine)-L-ala-D-glu-meso-2,6-diaminopimeloyl-D-ala-D-ala + UDP | cytosol | 2.4.1.227 | k141_53_150 | -
Fatty-acid-CoA ligase (decanoate transport via vectoral Co-A coupling) | ATP [cytosol] + CoA [cytosol] + Decanoate (n-C10:0) [periplasm] + H+ [periplasm] => AMP [cytosol] + Decanoyl-CoA (n-C10:0CoA) [cytosol] + H+ [cytosol] + Diphosphate [cytosol] | several | - | k141_54_32 or k141_64_166 or k141_87_37 | -
Fatty-acid-CoA thioesterase (decanoate) | Decanoyl-CoA (n-C10:0CoA) + H2O => CoA + Decanoate (n-C10:0) + H+ | cytosol | 3.1.2.2 | - | -
Fatty-acid-CoA ligase (dodecanoate transport via vectoral Co-A coupling) | ATP [cytosol] + CoA [cytosol] + Dodecanoate (n-C12:0) [periplasm] + H+ [periplasm] => AMP [cytosol] + Dodecanoyl-CoA (n-C12:0CoA) [cytosol] + H+ [cytosol] + Diphosphate [cytosol] | several | - | k141_54_32 or k141_64_166 or k141_87_37 | -
Fatty-acid-CoA thioesterase (dodecanoate) | Dodecanoyl-CoA (n-C12:0CoA) + H2O => CoA + Dodecanoate (n-C12:0) + H+ | cytosol | 3.1.2.2 | - | -
Fatty-acid-CoA ligase (tetradecanoate transport via vectoral Co-A coupling) | ATP [cytosol] + CoA [cytosol] + H+ [periplasm] + Tetradecanoate (n-C14:0) [periplasm] => AMP [cytosol] + H+ [cytosol] + Diphosphate [cytosol] + Tetradecanoyl-CoA (n-C14:0CoA) [cytosol] | several | - | k141_54_32 or k141_64_166 or k141_87_37 | -
Fatty-acid-CoA thioesterase (tetradecanoate) | H2O + Tetradecanoyl-CoA (n-C14:0CoA) => CoA + H+ + Tetradecanoate (n-C14:0) | cytosol | 3.1.2.2 | - | -
Fatty-acid-CoA ligase (tetradecenoate transport via vectoral Co-A coupling) | ATP [cytosol] + CoA [cytosol] + H+ [periplasm] + Tetradecenoate (n-C14:1) [periplasm] => AMP [cytosol] + H+ [cytosol] + Diphosphate [cytosol] + Tetradecenoyl-CoA (n-C14:1CoA) [cytosol] | several | - | k141_54_32 or k141_64_166 or k141_87_37 | -
Fatty-acid-CoA thioesterase (tetradecenoate) | H2O + Tetradecenoyl-CoA (n-C14:1CoA) => CoA + H+ + Tetradecenoate (n-C14:1) | cytosol | - | - | -
Fatty-acid-CoA ligase (hexadecanoate transport via vectoral Co-A coupling) | ATP [cytosol] + CoA [cytosol] + H+ [periplasm] + Hexadecanoate (n-C16:0) [periplasm] => AMP [cytosol] + H+ [cytosol] + Palmitoyl-CoA (n-C16:0CoA) [cytosol] + Diphosphate [cytosol] | several | - | k141_54_32 or k141_64_166 or k141_87_37 | -
Fatty-acid-CoA thioesterase (hexadecanoate) | H2O + Palmitoyl-CoA (n-C16:0CoA) => CoA + H+ + Hexadecanoate (n-C16:0) | cytosol | 3.1.2.2, 3.1.2.22 | - | -
Fatty-acid-CoA ligase (hexadecenoate transport via vectoral Co-A coupling) | ATP [cytosol] + CoA [cytosol] + H+ [periplasm] + Hexadecenoate (n-C16:1) [periplasm] => AMP [cytosol] + H+ [cytosol] + Hexadecenoyl-CoA (n-C16:1CoA) [cytosol] + Diphosphate [cytosol] | several | - | k141_54_32 or k141_64_166 or k141_87_37 | -
Fatty-acid-CoA thioesterase (hexadecenoate) | H2O + Hexadecenoyl-CoA (n-C16:1CoA) => CoA + H+ + Hexadecenoate (n-C16:1) | cytosol | - | - | -
Fatty-acid-CoA ligase (octadecanoate transport via vectoral Co-A coupling) | ATP [cytosol] + CoA [cytosol] + H+ [periplasm] + Octadecanoate (n-C18:0) [periplasm] => AMP [cytosol] + H+ [cytosol] + Diphosphate [cytosol] + Stearoyl-CoA (n-C18:0CoA) [cytosol] | several | - | k141_54_32 or k141_64_166 or k141_87_37 | -
Fatty-acid-CoA ligase (octadecenoate transport via vectoral Co-A coupling) | ATP [cytosol] + CoA [cytosol] + H+ [periplasm] + Octadecenoate (n-C18:1) [periplasm] => AMP [cytosol] + H+ [cytosol] + Octadecenoyl-CoA (n-C18:1CoA) [cytosol] + Diphosphate [cytosol] | several | - | k141_54_32 or k141_64_166 or k141_87_37 | -
Fatty-acid-CoA thioesterase (octadecenoate) | H2O + Octadecenoyl-CoA (n-C18:1CoA) => CoA + H+ + Octadecenoate (n-C18:1) | cytosol | - | - | -
Fatty-acid-CoA ligase (hexanoate transport via vectoral Co-A coupling) | ATP [cytosol] + CoA [cytosol] + H+ [periplasm] + Hexanoate (n-C6:0) [periplasm] => AMP [cytosol] + H+ [cytosol] + Hexanoyl-CoA (n-C6:0CoA) [cytosol] + Diphosphate [cytosol] | several | - | k141_54_32 or k141_64_166 or k141_87_37 | -
Fatty-acid-CoA thioesterase (hexanoate) | H2O + Hexanoyl-CoA (n-C6:0CoA) => CoA + H+ + Hexanoate (n-C6:0) | cytosol | - | - | -
Fatty-acid-CoA ligase (octanoate transport via vectoral Co-A coupling) | ATP [cytosol] + CoA [cytosol] + H+ [periplasm] + Octanoate (n-C8:0) [periplasm] => AMP [cytosol] + H+ [cytosol] + Octanoyl-CoA (n-C8:0CoA) [cytosol] + Diphosphate [cytosol] | several | - | k141_54_32 or k141_64_166 or k141_87_37 | -
Glucosamine-1-phosphate N-acetyltransferase | Acetyl-CoA + D-Glucosamine 1-phosphate => N-Acetyl-D-glucosamine 1-phosphate + CoA + H+ | cytosol | 2.3.1.157, 2.3.1.4 | k141_158_18 | -
UDP-N-acetylglucosamine diphosphorylase | N-Acetyl-D-glucosamine 1-phosphate + H+ + UTP => Diphosphate + UDP-N-acetyl-D-glucosamine | cytosol | 2.7.7.23 | k141_158_18 | -
UDP-N-acetylglucosamine 1-carboxyvinyltransferase | Phosphoenolpyruvate + UDP-N-acetyl-D-glucosamine => Phosphate + UDP-N-acetyl-3-O-(1-carboxyvinyl)-D-glucosamine | cytosol | 2.5.1.7 | k141_40_33 | -
UDP-N-acetylenolpyruvoylglucosamine reductase | H+ + NADPH + UDP-N-acetyl-3-O-(1-carboxyvinyl)-D-glucosamine => NADP+ + UDP-N-acetylmuramate | cytosol | 1.3.1.98 | k141_27_21 | -
UDP-N-acetylmuramoyl-L-alanine synthetase | L-Alanine + ATP + UDP-N-acetylmuramate => ADP + H+ + Phosphate + UDP-N-acetylmuramoyl-L-alanine | cytosol | 6.3.2.8 | k141_53_149 | -
UDP-N-acetylmuramoyl-L-alanyl-D-glutamate synthetase | ATP + D-Glutamate + UDP-N-acetylmuramoyl-L-alanine => ADP + H+ + Phosphate + UDP-N-acetylmuramoyl-L-alanyl-D-glutamate | cytosol | 6.3.2.9 | k141_53_152 or k141_53_154 | -
UDP-N-acetylmuramoyl-L-alanyl-D-glutamyl-meso-2,6-diaminopimelate synthetase | Meso-2,6-Diaminoheptanedioate + ATP + UDP-N-acetylmuramoyl-L-alanyl-D-glutamate => ADP + H+ + Phosphate + UDP-N-acetylmuramoyl-L-alanyl-D-gamma-glutamyl-meso-2,6-diaminopimelate | cytosol | 6.3.2.13 | k141_53_154 | -
UTP-glucose-1-phosphate uridylyltransferase (irreversible) | D-Glucose 1-phosphate + H+ + UTP => Diphosphate + UDPglucose | cytosol | 2.7.7.64, 2.7.7.9 | k141_172_44 or k141_6_7 | -
Glutamate racemase | D-Glutamate <=> L-Glutamate | cytosol | 5.1.1.3 | k141_159_15 | -
Mannose-1-phosphate guanylyltransferase (GDP) | GDP + H+ + D-Mannose 1-phosphate => GDP-D-mannose + Phosphate | cytosol | 2.7.7.22 | k141_137_117 or k141_172_44 | -
Myo-inositol 1-phosphatase | H2O + 1D-myo-Inositol 1-phosphate => Myo-Inositol + Phosphate | cytosol | 3.1.3.25 | k141_53_66 or k141_54_21 | -
Phosphoglucosamine mutase | D-Glucosamine 1-phosphate <=> D-Glucosamine 6-phosphate | cytosol | 5.4.2.10 | k141_164_26 or k141_168_26 | -
Undecaprenyl-diphosphatase | H2O + Undecaprenyl diphosphate => H+ + Phosphate + Undecaprenyl phosphate | cytosol | - | k141_63_59 | -
Undecaprenyl-diphosphatase (periplasm) | H2O + Undecaprenyl diphosphate => H+ + Phosphate + Undecaprenyl phosphate | extracellular space | - | k141_63_59 | -
Glutamine-fructose-6-phosphate transaminase | D-Fructose 6-phosphate + L-Glutamine => D-Glucosamine 6-phosphate + L-Glutamate | cytosol | 2.6.1.16 | - | -

Genes: k141_168_18, k141_148_89, k141_54_32, k141_64_104, k141_173_10, k141_78_40, k141_88_14, k141_64_166, k141_87_37, k141_158_18, k141_172_44, k141_6_7, k141_159_15, k141_137_117, k141_53_66, k141_54_21, k141_53_153, k141_164_26, k141_168_26, k141_53_154, k141_40_33, k141_53_150, k141_53_152, k141_53_149, k141_27_21, k141_63_59, k141_53_168, k141_53_227